A KEGG organism pathway
Organism: Chlamydia trachomatis A2497 (Prokaryotes > Bacteria > Chlamydiota > Chlamydia)
The steps and any description are KEGG's general ones. This genome's genes are matched to them by orthology.

[Reaction sequence 1]
1) ADP => dADP. dADP + Thioredoxin disulfide + H2O <=> Thioredoxin + ADP (R02017, EC 1.17.4.1). Catalysed by ribonucleoside-diphosphate reductase alpha chain: nrdA (CTR_8341); ribonucleoside-diphosphate reductase beta chain: nrdB (CTR_8351).
2) dADP <=> dATP. ATP + dADP <=> ADP + dATP (R01137, EC 2.7.4.6). Catalysed by nucleoside-diphosphate kinase: ndk (CTR_5031).
3) New starting compound: GDP => dGDP. dGDP + Thioredoxin disulfide + H2O <=> GDP + Thioredoxin (R02019, EC 1.17.4.1). Catalysed by ribonucleoside-diphosphate reductase alpha chain: nrdA; ribonucleoside-diphosphate reductase beta chain: nrdB.
4) dGDP <=> dGTP. ATP + dGDP <=> ADP + dGTP (R01857, EC 2.7.4.6). Catalysed by nucleoside-diphosphate kinase: ndk.
5) New starting compound: CDP => dCDP. dCDP + Thioredoxin disulfide + H2O <=> Thioredoxin + CDP (R02024, EC 1.17.4.1). Catalysed by ribonucleoside-diphosphate reductase alpha chain: nrdA; ribonucleoside-diphosphate reductase beta chain: nrdB.
6) dCDP <=> dCTP. ATP + dCDP <=> ADP + dCTP (R02326, EC 2.7.4.6). Catalysed by nucleoside-diphosphate kinase: ndk.
7) New starting compound: UDP <=> dUDP. dUDP + Thioredoxin disulfide + H2O <=> Thioredoxin + UDP (R02018, EC 1.17.4.1). Catalysed by ribonucleoside-diphosphate reductase alpha chain: nrdA; ribonucleoside-diphosphate reductase beta chain: nrdB.
8) dUDP <=> dUTP. ATP + dUDP <=> ADP + dUTP (R02331, EC 2.7.4.6). Catalysed by nucleoside-diphosphate kinase: ndk.

[Reaction sequence 2]
1) UMP <=> UDP. ATP + UMP <=> ADP + UDP (R00158, EC 2.7.4.22). Catalysed by uridylate kinase: pyrH (CTR_6831).
2) UDP <=> UTP. ATP + UDP <=> ADP + UTP (R00156, EC 2.7.4.6). Catalysed by nucleoside-diphosphate kinase: ndk.
3) UTP => CTP. ATP + UTP + Ammonia <=> ADP + Orthophosphate + CTP (R00571, EC 6.3.4.2). Catalysed by CTP synthase: pyrG (CTR_1771). Alternatively: ATP + UTP + L-Glutamine + H2O <=> ADP + Orthophosphate + CTP + L-Glutamate (R00573, EC 6.3.4.2). Catalysed by CTP synthase: pyrG.
4) CTP <=> CDP. ATP + CDP <=> ADP + CTP (R00570, EC 2.7.4.6). Catalysed by nucleoside-diphosphate kinase: ndk.

[Reaction sequence 3 (genes listed for only part of it)]
1) UDP <=> dUDP. Reaction R02018 (nrdA, nrdB), as in step 7 of reaction sequence 1.
2) dUDP <=> dUTP. Reaction R02331 (ndk), as in step 8 of reaction sequence 1.
3) dUTP => dUMP. dUTP + H2O <=> dUMP + Diphosphate (R02100, EC 3.6.1.23). Catalysed by dUTP diphosphatase: dut (CTR_2871).
4) dUMP => dTMP. Reaction R02101 or R06613. No gene is listed for this step.
5) dTMP => dTDP. ATP + dTMP <=> ADP + dTDP (R02094, EC 2.7.4.9). Catalysed by dTMP kinase: tdk (CTR_1821).
6) dTDP <=> dTTP. ATP + dTDP <=> ADP + dTTP (R02093, EC 2.7.4.6). Catalysed by nucleoside-diphosphate kinase: ndk.

[Reaction sequence 4 (genes listed for only part of it)]
1) AMP => IMP. Reaction R00181. No gene is listed for this step.
2) IMP => Inosine. IMP + H2O <=> Inosine + Orthophosphate (R01126, EC 3.1.3.5). Catalysed by 5'/3'-nucleotidase: surE (CTR_2121).
3) From the substrate of step 1: AMP => Adenosine. AMP + H2O <=> Adenosine + Orthophosphate (R00183, EC 3.1.3.5). Catalysed by 5'/3'-nucleotidase: surE.
4) Adenosine => Inosine. Adenosine + H2O <=> Inosine + Ammonia (R01560, EC 3.5.4.4). Catalysed by purine-nucleoside/S-methyl-5'-thioadenosine phosphorylase / adenosine deaminase: CTR_0551.
5) Inosine <=> Hypoxanthine. Inosine + Orthophosphate <=> Hypoxanthine + alpha-D-Ribose 1-phosphate (R01863, EC 2.4.2.1). Catalysed by purine-nucleoside/S-methyl-5'-thioadenosine phosphorylase / adenosine deaminase: CTR_0551.
6) Hypoxanthine => Xanthine. Reaction R01768 or R01769. No gene is listed for this step.
7) Xanthine => Urate. Reaction R02103 or R02107. No gene is listed for this step.

[Reaction sequence 5 (genes listed for only part of it)]
1) IMP => N6-(1,2-Dicarboxyethyl)-AMP. Reaction R01135. No gene is listed for this step.
2) N6-(1,2-Dicarboxyethyl)-AMP => AMP. Reaction R01083. No gene is listed for this step.
3) AMP <=> ADP. ATP + AMP <=> 2 ADP (R00127, EC 2.7.4.3). Catalysed by adenylate kinase: adk (CTR_1271).
4) ADP <=> ATP. ATP + NDP <=> ADP + Nucleoside triphosphate (R00331, EC 2.7.4.6). Catalysed by nucleoside-diphosphate kinase: ndk.

[Reaction sequence 6 (genes listed for only part of it)]
1) IMP => Xanthosine 5'-phosphate. Reaction R01130. No gene is listed for this step.
2) Xanthosine 5'-phosphate => GMP. Reaction R01230 or R01231. No gene is listed for this step.
3) GMP <=> GDP. ATP + GMP <=> ADP + GDP (R00332, EC 2.7.4.8). Catalysed by guanylate kinase: gmk (CTR_0301).
4) GDP <=> GTP. ATP + GDP <=> ADP + GTP (R00330, EC 2.7.4.6). Catalysed by nucleoside-diphosphate kinase: ndk.

[Reaction sequence 7 (genes listed for only part of it)]
1) GMP => Guanosine. GMP + H2O <=> Guanosine + Orthophosphate (R01227, EC 3.1.3.5). Catalysed by 5'/3'-nucleotidase: surE.
2) Guanosine <=> Guanine. Guanosine + Orthophosphate <=> Guanine + alpha-D-Ribose 1-phosphate (R02147, EC 2.4.2.1). Catalysed by purine-nucleoside/S-methyl-5'-thioadenosine phosphorylase / adenosine deaminase: CTR_0551.
3) Guanine => Xanthine. Reaction R01676. No gene is listed for this step.
4) Xanthine => Urate. Reaction R02103 or R02107. No gene is listed for this step.

[Further reactions]
- AMP => Adenine. AMP + H2O <=> Adenine + D-Ribose 5-phosphate (R00182, EC 3.2.2.4). Catalysed by AMP nucleosidase: amn (CTR_7551).
- dGMP => Deoxyguanosine. dGMP + H2O <=> Deoxyguanosine + Orthophosphate (R01968, EC 3.1.3.5). Catalysed by 5'/3'-nucleotidase: surE.
- dGMP <=> dGDP. ATP + dGMP <=> ADP + dGDP (R02090, EC 2.7.4.8). Catalysed by guanylate kinase: gmk.
- UMP => Uridine. UMP + H2O <=> Uridine + Orthophosphate (R00963, EC 3.1.3.5). Catalysed by 5'/3'-nucleotidase: surE.
- CMP => Cytidine. CMP + H2O <=> Cytidine + Orthophosphate (R00511, EC 3.1.3.5). Catalysed by 5'/3'-nucleotidase: surE.
- CMP <=> CDP. ATP + CMP <=> ADP + CDP (R00512, EC 2.7.4.25). Catalysed by CMP/dCMP kinase: cmk (CTR_4541).
- dUMP => dUDP. ATP + dUMP <=> ADP + dUDP (R02098, EC 2.7.4.9). Catalysed by dTMP kinase: tdk.
- dUMP => Deoxyuridine. dUMP + H2O <=> Deoxyuridine + Orthophosphate (R02102, EC 3.1.3.5). Catalysed by 5'/3'-nucleotidase: surE.
- dCMP => Deoxycytidine. dCMP + H2O <=> Deoxycytidine + Orthophosphate (R01664, EC 3.1.3.5). Catalysed by 5'/3'-nucleotidase: surE.
- dCMP <=> dCDP. ATP + dCMP <=> ADP + dCDP (R01665, EC 2.7.4.25). Catalysed by CMP/dCMP kinase: cmk.
- dCTP => dUTP. dCTP + H2O <=> dUTP + Ammonia (R02325, EC 3.5.4.13). Catalysed by dCTP deaminase: dcd (CTR_0381).
- dTMP => Thymidine. dTMP + H2O <=> Thymidine + Orthophosphate (R01569, EC 3.1.3.5). Catalysed by 5'/3'-nucleotidase: surE.
- dTTP => dTMP. dTTP + H2O <=> dTMP + Diphosphate (R11323, EC 3.6.1.-). Catalysed by nucleoside triphosphate pyrophosphatase: CTR_3471.
- Adenosine <=> Adenine. Adenosine + Orthophosphate <=> Adenine + alpha-D-Ribose 1-phosphate (R01561, EC 2.4.2.1). Catalysed by purine-nucleoside/S-methyl-5'-thioadenosine phosphorylase / adenosine deaminase: CTR_0551.
- Xanthosine 5'-phosphate => Xanthosine. Xanthosine 5'-phosphate + H2O <=> Xanthosine + Orthophosphate (R02719, EC 3.1.3.5). Catalysed by 5'/3'-nucleotidase: surE.
- UTP => UMP. UTP + H2O <=> UMP + Diphosphate (R00662, EC 3.6.1.-). Catalysed by nucleoside triphosphate pyrophosphatase: CTR_3471.
- CTP => CMP. CTP + H2O <=> CMP + Diphosphate (R00515, EC 3.6.1.-). Catalysed by nucleoside triphosphate pyrophosphatase: CTR_3471.
- XTP => Xanthosine 5'-phosphate. XTP + H2O <=> Xanthosine 5'-phosphate + Diphosphate (R02720, EC 3.6.1.66). Catalysed by XTP/dITP diphosphohydrolase: CTR_6091.
- dIDP <=> dITP. ATP + dIDP <=> ADP + dITP (R03530, EC 2.7.4.6). Catalysed by nucleoside-diphosphate kinase: ndk.
- dITP => 2'-Deoxyinosine 5'-phosphate. dITP + H2O <=> 2'-Deoxyinosine 5'-phosphate + Diphosphate (R03531, EC 3.6.1.66). Catalysed by XTP/dITP diphosphohydrolase: CTR_6091.
- 2'-Deoxyinosine 5'-phosphate => Deoxyinosine. 2'-Deoxyinosine 5'-phosphate + H2O <=> Deoxyinosine + Orthophosphate (R12958, EC 3.1.3.5). Catalysed by 5'/3'-nucleotidase: surE.
- IDP <=> ITP. ATP + IDP <=> ADP + ITP (R00722, EC 2.7.4.6). Catalysed by nucleoside-diphosphate kinase: ndk.
- dAMP <=> dADP. ATP + dAMP <=> ADP + dADP (R01547, EC 2.7.4.3). Catalysed by adenylate kinase: adk.
- dAMP => Deoxyadenosine. dAMP + H2O <=> Deoxyadenosine + Orthophosphate (R02088, EC 3.1.3.5). Catalysed by 5'/3'-nucleotidase: surE.

Name of this pathway: Nucleotide metabolism - Chlamydia trachomatis A2497
KEGG pathway cty01232
Class: Pathway map

[Modules complete in this genome]
- Pyrimidine ribonucleotide biosynthesis, UMP => UDP/UTP,CDP/CTP (M00052)
- Deoxyribonucleotide biosynthesis, ADP/GDP/CDP/UDP => dATP/dGTP/dCTP/dUTP (M00053)
